A KEGG organism pathway
Organism: Staphylococcus aureus MS4 (Prokaryotes > Bacteria > Bacilli > Staphylococcus)
Genes are placed on KEGG's reference pathway by orthology. The organism may not use every step.

[Reactions]
- D-Ribose 5-phosphate + D-Glyceraldehyde 3-phosphate + L-Glutamine => Pyridoxal phosphate. D-Ribose 5-phosphate + D-Glyceraldehyde 3-phosphate + L-Glutamine <=> Pyridoxal phosphate + L-Glutamate + 3 H2O + Orthophosphate (R10089, EC 4.3.3.6). Catalysed by pyridoxal 5'-phosphate synthase pdxS subunit: NI36_02575; pyridoxal 5'-phosphate synthase pdxT subunit: NI36_02580.
- O-Phospho-4-hydroxy-L-threonine => 4-Hydroxy-L-threonine. O-Phospho-4-hydroxy-L-threonine + H2O <=> 4-Hydroxy-L-threonine + Orthophosphate (R05086, EC 4.2.3.1). Catalysed by threonine synthase: NI36_06540.
- Pyridoxal => Pyridoxal phosphate. ATP + Pyridoxal <=> ADP + Pyridoxal phosphate (R00174, EC 2.7.1.35). Catalysed by pyridoxine kinase: NI36_02885.
- Pyridoxine => Pyridoxine phosphate. ATP + Pyridoxine <=> ADP + Pyridoxine phosphate (R01909, EC 2.7.1.35). Catalysed by pyridoxine kinase: NI36_02885.
- Pyridoxamine => Pyridoxamine phosphate. ATP + Pyridoxamine <=> ADP + Pyridoxamine phosphate (R02493, EC 2.7.1.35). Catalysed by pyridoxine kinase: NI36_02885.

[Compounds on the reference map, across all species]
Pyridoxal phosphate; L-Glutamine; D-Ribose 5-phosphate; D-Glyceraldehyde 3-phosphate; Succinate semialdehyde; Pyridoxal; Glycolaldehyde; D-Erythrose 4-phosphate; Pyridoxine; Pyridoxamine; Pyridoxine phosphate; Pyridoxamine phosphate; 4-Pyridoxate; 4-Pyridoxolactone; 2-(Acetamidomethylene)succinate; 3-Hydroxy-2-methylpyridine-5-carboxylate; 4-Phospho-D-erythronate; 2-(Hydroxymethyl)-4-oxobutanoate; 3-Hydroxy-2-methylpyridine-4,5-dicarboxylate; 2-(Hydroxymethyl)-3-(acetamidomethylene)succinate; 3-Hydroxy-4-hydroxymethyl-2-methylpyridine-5-carboxylate; 2-Methyl-3-hydroxy-5-formylpyridine-4-carboxylate; Isopyridoxal; 5-Pyridoxolactone; 2-Oxo-3-hydroxy-4-phosphobutanoate; O-Phospho-4-hydroxy-L-threonine; 4-Hydroxy-L-threonine; 2-Amino-3-oxo-4-phosphonooxybutyrate; 3-Amino-2-oxopropyl phosphate

The pathway described above: Vitamin B6 metabolism - Staphylococcus aureus MS4
KEGG pathway sams00750
Class: Metabolism > Metabolism of cofactors and vitamins

[Modules complete in this genome]
- Pyridoxal phosphate biosynthesis, R5P + glyceraldehyde-3P + glutamine => pyridoxal-P (M00916)

[Related pathways]
- Glycolysis / Gluconeogenesis; Pentose phosphate pathway; Glyoxylate and dicarboxylate metabolism; Butanoate metabolism; Thiamine metabolism
